Glyoxylate and dicarboxylate metabolism in an organism or community that the file does not name
Subsystem of SRR9219852.asm1 (Gibbons-Lab/2021_microbiome_course_data), a genome-scale metabolic model of an organism or community that the file does not name. It holds 5 reactions and 11 genes.
The model file names no subsystems; reactions are grouped by the subsystem or pathway that their identifiers have in BiGG, VMH, KEGG or MetaCyc, so a group may be only a fragment of its pathway.

1. 2-dehydro-3-deoxy-phosphogluconate aldolase (DDPGA), EC 4.1.3.16, 4.1.3.42
   4 Hydroxy 2 oxoglutarate <=> Glyoxylate + Pyruvate  (cytosol)
   Genes: k141_47_119 or k141_76_63

2. Glyoxylate oxidase (GLXO1)
   Glyoxylate + H2O + NAD+ => 2 H+ + NADH + Oxalate  (cytosol)
   Genes: k141_20_23

3. Glycolate oxidase (GLYCTO1), EC 1.1.3.15
   Glycolate + O2 => Glyoxylate + Hydrogen peroxide  (cytosol)
   Genes: k141_77_149 or (k141_77_150 and k141_77_151) or (k141_77_149 and k141_77_150 and k141_77_151)

4. (3R)-3-Hydroxybutanoyl-CoA hydro-lyase (HBCHLR), EC 4.2.1.55
   (R)-3-Hydroxybutyryl-CoA <=> Crotonoyl-CoA + H2O  (cytosol)
   Genes: k141_82_212 or k141_82_252 or k141_82_253

5. Tartronate semialdehyde reductase (NADP) (TRSARyr)
   2-Hydroxy-3-oxopropanoate + H+ + NADPH => (R)-Glycerate + NADP+  (cytosol)
   Genes: k141_116_36 or k141_77_7

Genes: k141_47_119, k141_76_63, k141_20_23, k141_77_149, k141_77_150, k141_77_151, k141_82_212, k141_82_252, k141_82_253, k141_116_36, k141_77_7